One subsystem of NT5052 (franciscozorrilla/melanie_screen_GEMs), a genome-scale metabolic model of an organism or community that the file does not name: 4 reactions and 4 genes.
The model file names no subsystems; reactions are grouped by the subsystem or pathway that their identifiers have in BiGG, VMH, KEGG or MetaCyc, so a group may be only a fragment of its pathway.

reaction | equation | compartment | EC | gene rule | PMID
D Fructose 1 phosphate D glyceraldehyde 3 phosphate lyase | D-Fructose 1-phosphate <-> Dihydroxyacetone phosphate + D-Glyceraldehyde | cytosol | 4.1.2.13 | NZ_JADNLF010000013_1_8 | -
Mannose 1 phosphate guanylyltransferase | GTP + H+ + D-Mannose 1-phosphate -> GDP-D-mannose + Diphosphate | cytosol | 2.7.7.13 | NZ_JADNLF010000003_1_243 or NZ_JADNLF010000009_1_88 | -
L-rhamnose transport via proton symport | H+ [extracellular space] + L-Rhamnose [extracellular space] -> H+ [cytosol] + L-Rhamnose [cytosol] | several | - | NZ_JADNLF010000017_1_25 | -
D sorbitol dehydrogenase  D fructose producing | NAD+ + D-Sorbitol -> D-Fructose + H+ + NADH | cytosol | 1.1.1.15 | - | -

Subsystem: Fructose and mannose metabolism